407148.6 (emmamglass/PATHGENN): Glycine, serine and threonine metabolism
Organism: Campylobacter jejuni subsp. jejuni 81116
17 reactions and 20 genes.
The model file names no subsystems; reactions are grouped by the subsystem or pathway that their identifiers have in BiGG, VMH, KEGG or MetaCyc, so a group may be only a fragment of its pathway.
Identifiers like cju:C8J_0349 are KEGG genes, often of other species, which seem to stand in for this genome's matching genes.

1. D-Glycerate Dehydrogenase, EC 1.1.1.26, 1.1.1.29, 1.1.1.81
   Glycerate + NAD ⇌ Hydroxypyruvate + NADH + H+  (cytosol)
   Genes: cju:C8J_0349

2. Phosphoglycerate Dehydrogenase, EC 1.1.1.95
   3-Phosphoglycerate + NAD ⇌ 3-Phosphonooxypyruvate + NADH + H+  (cytosol)
   Genes: cju:C8J_0828

3. 3Php Transaminase, EC 2.6.1.52
   2-Oxoglutarate + phosphoserine ⇌ L-Glutamate + 3-Phosphonooxypyruvate  (cytosol)
   Genes: cju:C8J_0303

4. L-O-Phosphoserine phosphohydrolase, EC 3.1.3.3
   phosphoserine + H2O → Phosphate + L-Serine  (cytosol)
   Genes: cju:C8J_0258 or taci:TDSAC_0512

5. L-Serine Ammonia-Lyase, EC 4.2.1.13, 4.3.1.17, 4.3.1.19
   L-Serine → Pyruvate + NH3  (cytosol)
   Genes: cjj:CJJ81176_1615 or cju:C8J_0775 or cha:CHAB381_1373

6. Tryptophan Synthase, EC 4.2.1.20
   L-Serine + Indoleglycerol phosphate ⇌ H2O + L-Tryptophan + Glyceraldehyde3-phosphate  (cytosol)
   Genes: cje:Cj0349 or cje:Cj0348

7. Cdp-Diacylglycerol:L-Serine 3-Phosphatidyltransferase, EC 2.7.8.8
   L-Serine + CDP-diacylglycerol ⇌ CMP + H+ + ps_BS  (cytosol)
   Genes: cju:C8J_1055

8. 5,10-Methylenetetrahydrofolate:glycine hydroxymethyltransferase, EC 2.1.2.1
   L-Serine + Tetrahydrofolate ⇌ H2O + Glycine + 5-10-Methylenetetrahydrofolate  (cytosol)
   Genes: cju:C8J_0377

9. L-Serine Hydro-Lyase (Adding Homocysteine; L-Cystathionine-Forming), EC 4.2.1.22
   L-Serine + Homocysteine → H2O + (2R)-2-azaniumyl-4-{[(2R)-2-azaniumyl-2-carboxylatoethyl]sulfanyl}butanoate  (cytosol)

10. ATP:L-homoserine O-phosphotransferase, EC 2.7.1.39
   L-Homoserine + ATP → O-Phospho-L-homoserine + ADP + H+  (cytosol)
   Genes: cju:C8J_0127

11. O-Phospho-L-homoserine phospho-lyase (adding water), EC 4.2.3.1, 4.2.99.2
   H2O + O-Phospho-L-homoserine → Phosphate + L-Threonine  (cytosol)
   Genes: cju:C8J_0763

12. L-serine dehydratase, EC 4.3.1.19
   L-Threonine → NH3 + 2-Oxobutyrate  (cytosol)
   Genes: cju:C8J_0775 or cha:CHAB381_1373

13. Aspartate Kinase, EC 2.7.2.4
   ATP + L-Aspartate ⇌ ADP + 4-Phospho-L-aspartate  (cytosol)
   Genes: cjj:CJJ81176_0610

14. Aspartate-Semialdehyde Dehydrogenase, EC 1.2.1.11
   NADPH + H+ + 4-Phospho-L-aspartate ⇌ NADP + Phosphate + L-Aspartate4-semialdehyde  (cytosol)
   Genes: cju:C8J_0960 or kci:CKCE_0405

15. Homoserine Dehydrogenase, EC 1.1.1.3
   NAD + L-Homoserine ⇌ NADH + H+ + L-Aspartate4-semialdehyde  (cytosol)
   Genes: cju:C8J_0146

16. Homoserine Dehydrogenase, EC 1.1.1.3
   NADP + L-Homoserine ⇌ NADPH + H+ + L-Aspartate4-semialdehyde  (cytosol)
   Genes: cju:C8J_0146

17. Creatine amidinohydrolase, EC 3.5.3.3
   Creatine + H2O → Urea + Sarcosine  (cytosol)
   Genes: mamo:A6B35_32655 or tpro:Ga0080559_TMP2015